Vitamin B6 metabolism in an organism or community that the file does not name
Subsystem of gapfilled_cpd15560_c0 (C-CoMP-STC/GEM-mit1002), a genome-scale metabolic model of an organism or community that the file does not name. It holds 8 reactions and 8 genes.
The model file names no subsystems; reactions are grouped by the subsystem or pathway that their identifiers have in BiGG, VMH, KEGG or MetaCyc, so a group may be only a fragment of its pathway.

reaction | equation | compartment | EC | gene rule | PMID
pyridoxine 5'-phosphate synthase | 1-deoxy-D-xylulose5-phosphate + 3-Amino-2-oxopropyl phosphate => 2 H2O + Phosphate + H+ + Pyridoxine phosphate | cytosol | 2.6.99.2 | 771 | -
Pyridoxine 5-phosphate:oxygen oxidoreductase (deaminating) | O2 + Pyridoxine phosphate => Pyridoxal phosphate + H2O2 | cytosol | 1.4.3.5 | 1672 or 2621 | -
D-erythrose 4-phosphate:NAD+ oxidoreductase | H2O + NAD + D-Erythrose4-phosphate => NADH + 2 H+ + 4-Phosphoerythronate | cytosol | 1.2.1.72 | 840 | -
4-phospho-D-erythronate:NAD+ 2-oxidoreductase | NAD + 4-Phosphoerythronate <=> NADH + H+ + 2-Oxo-3-hydroxy-4-phosphobutanoate | cytosol | 1.1.1.290 | 2447 | -
O-Phospho-4-hydroxy-L-threonine:2-oxoglutarate aminotransferase | 2-Oxoglutarate + 4-(Phosphonooxy)-threonine <=> L-Glutamate + 2-Oxo-3-hydroxy-4-phosphobutanoate | cytosol | 2.6.1.52 | 2107 | -
Pyridoxamine-5'-phosphate:oxygen oxidoreductase (deaminating) | H2O + O2 + Pyridoxamine phosphate => NH3 + Pyridoxal phosphate + H2O2 | cytosol | 1.4.3.5 | 1672 or 2621 | -
NAD-dependent threonine 4-phosphate dehydrogenase | NAD + 4-(Phosphonooxy)-threonine <=> NADH + H+ + 2-Amino-3-oxo-4-phosphonooxybutyrate | cytosol | 1.1.1.262 | 762 | -
O-Phospho-4-hydroxy-L-threonine phospho-lyase (adding water) | H2O + 4-(Phosphonooxy)-threonine => Phosphate + 4-Hydroxy-L-threonine | cytosol | 4.2.3.1 | 2980 | -

Genes: 771, 840, 1672, 2621, 762, 2447, 2980, 2107